One subsystem of AGORA2 Escherichia coli KTE235, a genome-scale metabolic model of Escherichia coli KTE235, version 2.01: 26 reactions and 40 genes.

- Citrate ⇌ cis-Aconitate + Water in the cytosol. aconitase (half-reaction A, Citrate hydro-lyase) (EC 4.2.1.3), encoded by A195_RS02375 or (A195_RS19500 and A195_RS19500).
- cis-Aconitate + Water ⇌ Isocitrate in the cytosol. aconitase (half-reaction B, Isocitrate hydro-lyase) (EC 4.2.1.3), encoded by A195_RS02375 or (A195_RS19500 and A195_RS19500).
- Isocitrate + Nicotinamide adenine dinucleotide → 2-Oxoglutarate + Carbon dioxide + Nicotinamide adenine dinucleotide - reduced in the cytosol. isocitrate dehydrogenase NAD irreversible, no gene assigned.
- 2-Oxoglutarate + proton + Thiamine diphosphate → 3-Carboxy-1-hydroxypropyl-ThPP + Carbon dioxide in the cytosol. 2-oxoglutarate dehydrogenase (EC 1.2.4.2), encoded by 1181779.3.348_11.peg or 1181779.3.349_12.peg or 1181779.3.4709_13.peg.
- 3-Carboxy-1-hydroxypropyl-ThPP + lipoamide ⇌ S-Succinyldihydrolipoamide + Thiamine diphosphate in the cytosol. 3-Carboxy-1-hydroxypropyl-ThPP:lipoamide (EC 1.2.4.2), encoded by 1181779.3.348_11.peg or 1181779.3.349_12.peg or 1181779.3.4709_13.peg.
- Isocitrate + Nicotinamide adenine dinucleotide phosphate → 2-Oxoglutarate + Carbon dioxide + Nicotinamide adenine dinucleotide phosphate - reduced in the cytosol. Isocitrate Dehydrogenase (NADP) (EC 1.1.1.42), encoded by 1181779.3.891_7.peg or 1181779.3.962_7.peg.
- Isocitrate → glyoxylate + Succinate in the cytosol. Isocitrate lyase (EC 4.1.3.1), encoded by 1181779.3.4133_41.peg.
- Flavin adenine dinucleotide oxidized + Succinate → Flavin adenine dinucleotide reduced + Fumarate in the cytosol. succinate dehydrogenase, no gene assigned.
- Fumarate + Menaquinol 8 → Menaquinone 8 + Succinate in the cytosol. fumarate reductase (EC 1.3.99.1), encoded by 1181779.3.4284_26.peg or 1181779.3.4285_24.peg.
- L-malate + Menaquinone 8 → Menaquinol 8 + Oxaloacetate in the cytosol. Malate dehydrogenase (menaquinone 8 as acceptor) (EC 1.1.5.4), encoded by 1181779.3.2066_40.peg.
- L-malate + Nicotinamide adenine dinucleotide ⇌ proton + Nicotinamide adenine dinucleotide - reduced + Oxaloacetate in the cytosol. Malate Dehydrogenase (EC 1.1.1.299, 1.1.1.37), encoded by 1181779.3.3309_38.peg or 1181779.3.482_38.peg.
- ITP(3-) + Oxaloacetate → Carbon dioxide + IDP(3-) + Phosphoenolpyruvate in the cytosol. ITP oxaloacetate carboxy lyase adding ITP phosphoenolpyruvate forming, irreversible, encoded by A195_RS06920 or WP_000050153.1.
- Citrate + Coenzyme A + proton ⇌ Acetyl-CoA + Water + Oxaloacetate in the cytosol. Oxaloacetate synthase, reversible (EC 2.3.3.1, 2.3.3.3, 4.1.3.7), encoded by 1181779.3.342.peg.
- ATP + Oxaloacetate → ADP + Carbon dioxide + Phosphoenolpyruvate in the cytosol. phosphoenolpyruvate carboxykinase (EC 4.1.1.49), encoded by A195_RS08330.
- Menaquinone 8 + Succinate → Fumarate + Menaquinol 8 in the cytosol. succinate dehydrogenase (irreversible) (menaquinone8), encoded by 1181779.3.344_29.peg or 1181779.3.345_33.peg.
- 2-Demethylmenaquinol 8 + Fumarate → 2-Demethylmenaquinone 8 + Succinate in the cytosol. fumarate reductase (EC 1.3.99.1), encoded by 1181779.3.4284_26.peg or 1181779.3.4285_24.peg.
- Ubiquinone-8 + Succinate → Fumarate + Ubiquinol-8 in the cytosol. succinate dehydrogenase (irreversible) (EC 1.3.5.2), encoded by 1181779.3.344_29.peg or 1181779.3.345_33.peg.
- Fumarate + Ubiquinol-8 → Ubiquinone-8 + Succinate in the cytosol. fumarate reductase (EC 1.3.99.1), no gene assigned.
- ATP + Coenzyme A + Succinate ⇌ ADP + hydrogenphosphate + Succinyl-CoA in the cytosol. succinyl-CoA synthetase (ADP-forming) (EC 6.2.1.5), encoded by 1181779.3.350_21.peg or 1181779.3.351_20.peg.
- dihydrolipoamide + Succinyl-CoA → S-Succinyldihydrolipoamide + Coenzyme A in the cytosol. succinyl-CoA:enzyme N6-(dihydrolipoyl)lysine S-succinyltransferase, irreversible, encoded by 1181779.3.348_11.peg or 1181779.3.349_12.peg or 1181779.3.4709_13.peg.
- Fumarate + Water ⇌ L-malate in the cytosol. Fumarase (EC 4.2.1.2), encoded by 1181779.3.1414_36.peg or 1181779.3.1415_34.peg or 1181779.3.355_37.peg or 1181779.3.4251_35.peg or 1181779.3.4270_36.peg.
- Flavin adenine dinucleotide oxidized + L-malate → Flavin adenine dinucleotide reduced + Oxaloacetate in the cytosol. (S)-Malate:FAD oxidoreductase, irreversible, encoded by WP_000758076.1 or A195_RS14855.
- L-malate + Ubiquinone-8 → Oxaloacetate + Ubiquinol-8 in the cytosol. Malate dehydrogenase (ubiquinone 8 as acceptor) (EC 1.1.5.4), encoded by 1181779.3.2066_40.peg.
- L-malate + Nicotinamide adenine dinucleotide → Carbon dioxide + Nicotinamide adenine dinucleotide - reduced + Pyruvate in the cytosol. malic enzyme (NAD) (EC 1.1.1.38), encoded by A195_RS18780 or WP_000433464.1.
- Citrate → Acetate + Oxaloacetate in the cytosol. Citrate Lyase (EC 4.1.3.6), encoded by A195_RS23535 or A195_RS23540 or A195_RS23530.
- Flavin adenine dinucleotide reduced + Ubiquinone-8 ⇌ Flavin adenine dinucleotide oxidized + Ubiquinol-8 in the cytosol. succinate dehyrdogenase (EC 1.3.99.1), encoded by ((A195_RS04305 or A195_RS23050) and (A195_RS23055 or A195_RS04300 or WP_000775539.1)) or A195_RS23065 or A195_RS23060.

Subsystem: Citric acid cycle